One subsystem of AGORA2 Corynebacterium argentoratense CNM 46305 c1, a genome-scale metabolic model of Corynebacterium argentoratense CNM 46305 c1, version 2.01: 35 reactions and 16 genes.

1. Adenylate Kinase, EC 2.7.4.3
   AMP + ATP ⇌ 2 ADP  (cytosol)
   Genes: VE31_RS06685
   Rhea 12976; KEGG R00127; MetaNetX MNXR95450

2. adenylate kinase (Inorganic triphosphate), EC 2.7.4.3
   AMP + triphosphate(5-) ⇌ ADP + Diphosphate  (cytosol)
   Genes: VE31_RS06685
   MetaNetX MNXR480

3. Adenylate Cyclase, EC 4.6.1.1
   ATP → 3,5-cyclic AMP(1-) + Diphosphate  (cytosol)
   Genes: (VE31_RS06865 or VE31_RS01820) or (VE31_RS06865 or VE31_RS01820)
   Rhea 15392; KEGG R00089; MetaNetX MNXR95444

4. ADPribose Diphosphatase, EC 3.6.1.13
   ADPribose + Water → AMP + 2 proton + alpha-D-Ribose 5-phosphate  (cytosol)
   Genes: VE31_RS04070
   MetaNetX MNXR95480

5. Adenylosuccinate Synthase, EC 6.3.4.4
   L-aspartate + GTP + IMP → N6-(1,2-Dicarboxyethyl)-AMP + GDP + 2 proton + hydrogenphosphate  (cytosol)
   Genes: VE31_RS08365
   Rhea 15756; KEGG R01135; MetaNetX MNXR95495

6. 3, 5-Bisphosphate Nucleotidase, EC 3.1.3.7, 3.1.3.97
   Water + adenosine 3,5-bismonophosphate(4-) → AMP + hydrogenphosphate  (cytosol)
   Rhea 10043; KEGG R00188; MetaNetX MNXR96321

7. Cytidylate Kinase (CMP), EC 2.7.4.14, 2.7.4.25
   ATP + CMP ⇌ ADP + CDP  (cytosol)
   Rhea 11603; KEGG R00512; MetaNetX MNXR97047

8. Nucleoside-Diphosphate Kinase (ATP:CDP), EC 2.7.4.6
   ATP + CDP ⇌ ADP + CTP  (cytosol)
   Genes: VE31_RS07020
   Rhea 25240; KEGG R00570; MetaNetX MNXR101936

9. Ribonucleoside-Diphosphate Reductase (CDP), EC 1.17.4.1
   CDP + Reduced thioredoxin → dCDP + Water + Oxidized thioredoxin  (cytosol)
   Genes: VE31_RS07850 and VE31_RS00015 and VE31_RS07855
   KEGG R02024; MetaNetX MNXR104064

10. Nucleoside-Diphosphate Kinase (ATP:dCDP), EC 2.7.4.6
   ATP + dCDP ⇌ ADP + dCTP  (cytosol)
   Genes: VE31_RS07020
   Rhea 27681; KEGG R02326; MetaNetX MNXR101939

11. Deoxyadenosine Deaminase, EC 3.5.4.4
   2-deoxyadenosine + Water + proton → Deoxyinosine + Ammonium  (cytosol)
   Genes: VE31_RS06080
   Rhea 28193; KEGG R02556; MetaNetX MNXR97076

12. Deoxyguanylate Kinase (dGMP:ATP), EC 2.7.4.12, 2.7.4.13, 2.7.4.8
   ATP + dGMP ⇌ ADP + dGDP  (cytosol)
   Genes: VE31_RS02865
   Rhea 12700; KEGG R02090; MetaNetX MNXR97320

13. Nucleoside-Diphosphate Kinase (ATP:dGDP), EC 2.7.4.6
   ATP + dGDP ⇌ ADP + dGTP  (cytosol)
   Genes: VE31_RS07020
   Rhea 27693; KEGG R01857; MetaNetX MNXR96118

14. Deoxyuridine Phosphorylase, EC 2.4.2.1, 2.4.2.2, 2.4.2.3, 2.4.2.4
   Deoxyuridine + hydrogenphosphate ⇌ 2-Deoxy-D-ribose 1-phosphate + uracil  (cytosol)
   Genes: VE31_RS06110
   Rhea 22827; KEGG R02484; MetaNetX MNXR97818

15. Guanylate Kinase (GMP:ATP), EC 2.7.4.8
   ATP + GMP ⇌ ADP + GDP  (cytosol)
   Genes: VE31_RS02865
   Rhea 20783; KEGG R00332; MetaNetX MNXR100144

16. Guanosine ribohydrolase, EC 3.2.2.1
   Guanosine + Water → Guanine + D-ribose  (cytosol)
   Genes: VE31_RS03365
   MetaNetX MNXR69180

17. IMP Dehydrogenase, EC 1.1.1.205
   Water + IMP + Nicotinamide adenine dinucleotide → proton + Nicotinamide adenine dinucleotide - reduced + Xanthosine 5-phosphate  (cytosol)
   Genes: VE31_RS00180
   Rhea 11711; KEGG R01130; MetaNetX MNXR100830

18. Inosine hydrolase, EC 3.2.2.8
   Water + Inosine → Hypoxanthine + D-ribose  (cytosol)
   Genes: VE31_RS03365
   MetaNetX MNXR69281

19. Nucleoside-Diphosphate Kinase (ATP:GDP), EC 2.7.4.6
   ATP + GDP ⇌ ADP + GTP  (cytosol)
   Genes: VE31_RS07020
   Rhea 27689; KEGG R00330; MetaNetX MNXR96119

20. Nucleoside-Diphosphate Kinase (ATP:UDP), EC 2.7.4.6
   ATP + UDP ⇌ ADP + UTP  (cytosol)
   Genes: VE31_RS07020
   Rhea 25101; KEGG R00156; MetaNetX MNXR101935

21. Nucleoside-Diphosphate Kinase (ATP:IDP), EC 2.7.4.6
   ATP + IDP(3-) ⇌ ADP + ITP(3-)  (cytosol)
   Genes: VE31_RS07020
   Rhea 30350; KEGG R00722; MetaNetX MNXR101941

22. Purine-Nucleoside Phosphorylase (Adenosine), EC 2.4.2.1
   Adenosine + hydrogenphosphate ⇌ Adenine + alpha-D-Ribose 1-phosphate  (cytosol)
   Genes: VE31_RS06110
   Rhea 27645; KEGG R01561; MetaNetX MNXR103343

23. Purine-Nucleoside Phosphorylase (Xanthosine), EC 2.4.2.-, 2.4.2.1
   hydrogenphosphate + xanthosine ⇌ alpha-D-Ribose 1-phosphate + Xanthine  (cytosol)
   Genes: VE31_RS06110
   Rhea 27641; KEGG R02297; MetaNetX MNXR103349

24. Ribonucleoside-Diphosphate Reductase (ADP), EC 1.17.4.1
   ADP + Reduced thioredoxin → dADP + Water + Oxidized thioredoxin  (cytosol)
   Genes: VE31_RS07850 and VE31_RS00015 and VE31_RS07855
   KEGG R02017; MetaNetX MNXR104060

25. guanylate kinase (GMPdATP), EC 2.7.4.8
   dATP + GMP ⇌ dADP + GDP  (cytosol)
   Genes: VE31_RS02865
   MetaNetX MNXR69139

26. Nucleoside-Diphosphate Kinase (ATP:dADP), EC 2.7.4.6
   ATP + dADP ⇌ ADP + dATP  (cytosol)
   Genes: VE31_RS07020
   Rhea 27677; KEGG R01137; MetaNetX MNXR101940

27. ATP:AMP Phosphotransferase Ec:2.7.4.11
   ATP + dAMP(2-) ⇌ ADP + dADP  (cytosol)
   Genes: VE31_RS06685
   MetaNetX MNXR68634

28. Ribonucleoside-Diphosphate Reductase (GDP), EC 1.17.4.1
   GDP + Reduced thioredoxin → dGDP + Water + Oxidized thioredoxin  (cytosol)
   Genes: VE31_RS07850 and VE31_RS00015 and VE31_RS07855
   KEGG R02019; MetaNetX MNXR104062

29. Ribonucleoside-Diphosphate Reductase (UDP), EC 1.17.4.1
   Reduced thioredoxin + UDP → dUDP + Water + Oxidized thioredoxin  (cytosol)
   Genes: VE31_RS07855 and VE31_RS00015 and VE31_RS07850
   KEGG R02018; MetaNetX MNXR104066

30. Nucleoside-Diphosphate Kinase (ATP:dUDP), EC 2.7.4.6
   ATP + dUDP ⇌ ADP + dUTP  (cytosol)
   Genes: VE31_RS07020
   Rhea 28585; KEGG R02331; MetaNetX MNXR101938

31. Thymidylate Synthase, EC 2.1.1.45
   dUMP + 5,10-Methylenetetrahydrofolate → 7,8-Dihydrofolate + dTMP  (cytosol)
   Genes: VE31_RS08170
   KEGG R02101; MetaNetX MNXR104889

32. DTMP Kinase, EC 2.7.4.12, 2.7.4.13, 2.7.4.9
   ATP + dTMP → ADP + dTDP  (cytosol)
   Genes: VE31_RS00535
   Rhea 13520; KEGG R02094; MetaNetX MNXR97804

33. Nucleoside-Diphosphate Kinase (ATP:dTDP), EC 2.7.4.6
   ATP + dTDP ⇌ ADP + dTTP  (cytosol)
   Genes: VE31_RS07020
   Rhea 27685; KEGG R02093; MetaNetX MNXR101937

34. UMP Kinase, EC 2.7.4.14, 2.7.4.22, 2.7.4.4
   ATP + UMP ⇌ ADP + UDP  (cytosol)
   KEGG R00158; MetaNetX MNXR105118

35. Xanthosine hydrolase, EC 3.2.2.8
   Water + xanthosine → D-ribose + Xanthine  (cytosol)
   Genes: VE31_RS03365
   MetaNetX MNXR70077

Genes: VE31_RS06685, VE31_RS06865, VE31_RS01820, VE31_RS04070, VE31_RS08365, VE31_RS06080, VE31_RS02865, VE31_RS00535, VE31_RS06110, VE31_RS03365, VE31_RS00180, VE31_RS07020, VE31_RS07850, VE31_RS00015, VE31_RS07855, VE31_RS08170

Subsystem: Nucleotide interconversion